One subsystem of AGORA2 Actinobacillus pleuropneumoniae serovar 2 str S1536, a genome-scale metabolic model of Actinobacillus pleuropneumoniae serovar 2 str S1536, version 2.01: 27 reactions and 26 genes.

- (R)-2,3-Dihydroxy-3-methylpentanoate + Nicotinamide adenine dinucleotide phosphate <=> (R)-3-Hydroxy-3-methyl-2-oxopentanoate + proton + Nicotinamide adenine dinucleotide phosphate - reduced in the cytosol. (R)-2,3-Dihydroxy-3-methylpentanoate:NADP+ oxidoreductase (EC 1.1.1.86), encoded by (WP_005602730.1 or APPSER2_RS09355) or (WP_005602730.1 or APPSER2_RS09355).
- (S)-2-Aceto-2-hydroxybutanoate <=> (R)-3-Hydroxy-3-methyl-2-oxopentanoate in the cytosol. (S)-2-Aceto-2-hydroxybutanoate isomerase (EC 1.1.1.86, 5.4.99.3), encoded by (APPSER2_RS09355 or WP_005602730.1) or (WP_005602730.1 or APPSER2_RS09355).
- L-leucine <=> (3R)-beta-Leucine in the cytosol. (2S)-alpha-Leucine 2,3-aminomutase, encoded by WP_005601507.1 or APPSER2_RS05155.
- (R)-2,3-Dihydroxy-3-methylbutanoate => 3-methyl-2-oxobutanoate + Water in the cytosol. dihydroxy-acid dehydratase (2,3-dihydroxy-3-methylbutanoate) (EC 4.2.1.9), encoded by WP_005600080.1 or APPSER2_RS00360.
- 3-Carboxy-3-hydroxy-4-methylpentanoate + Coenzyme A + proton <=> 3-methyl-2-oxobutanoate + Acetyl-CoA + Water in the cytosol. 3-methyl-2-oxobutanoate synthase (EC 2.3.3.13, 4.1.3.12), encoded by APPSER2_RS01870 or WP_005600498.1.
- 2-Oxoglutarate + L-valine <=> 3-methyl-2-oxobutanoate + L-glutamate in the cytosol. Valine Transaminase (EC 2.6.1.42, 2.6.1.6), encoded by APPSER2_RS00235.
- 2-Oxoglutarate + L-isoleucine <=> 3-methyl-2-oxopentanoate + L-glutamate in the cytosol. Isoleucine Transaminase (EC 2.6.1.42), encoded by APPSER2_RS00235.
- 3-methyl-2-oxopentanoate + Coenzyme A + Nicotinamide adenine dinucleotide => 2-methylbutanoyl-CoA(4-) + Carbon dioxide + Nicotinamide adenine dinucleotide - reduced in the cytosol. 2-oxoisovalerate dehydrogenase (acylating; 3-methyl-2-oxopentanoate) (EC 1.2.1.25), no gene assigned.
- 2-Oxoglutarate + L-leucine <=> 4-methyl-2-oxopentanoate + L-glutamate in the cytosol. Leucine Transaminase (EC 2.6.1.42, 2.6.1.6, 2.6.1.67), encoded by APPSER2_RS00235.
- 4-methyl-2-oxopentanoate + Coenzyme A + Nicotinamide adenine dinucleotide <=> Carbon dioxide + Isovaleryl-CoA + Nicotinamide adenine dinucleotide - reduced in the cytosol. 2-oxoisovalerate dehydrogenase (acylating; 4-methyl-2-oxopentaoate) (EC 1.2.1.25), no gene assigned.
- (R)-2,3-Dihydroxy-3-methylpentanoate => 3-methyl-2-oxopentanoate + Water in the cytosol. Dihydroxy-acid dehydratase (2,3-dihydroxy-3-methylpentanoate) (EC 4.2.1.9), encoded by APPSER2_RS00360 or WP_005600080.1.
- 3-hydroxy-2-methylpropanoate + Nicotinamide adenine dinucleotide => 2-methyl-3-oxopropanoate + proton + Nicotinamide adenine dinucleotide - reduced in the cytosol. 3 hydroxyisobutyrate dehydrogenase (EC 1.1.1.31), encoded by APPSER2_RS05820 or APPSER2_RS04185 or APPSER2_RS05820.
- D-erythro-3-Methylmalate + Nicotinamide adenine dinucleotide => 2-Oxobutanoate + Carbon dioxide + Nicotinamide adenine dinucleotide - reduced in the cytosol. (2R,3S)-3-methylmalate:NAD+ oxidoreductase, encoded by APPSER2_RS02075 or WP_005600524.1.
- 2-Oxobutanoate + Hydroxy ethyl Thiamin diphosphate <=> (S)-2-Aceto-2-hydroxybutanoate + Thiamine diphosphate in the cytosol. (S)-2-Aceto-2-hydroxybutanoate pyruvate-lyase (carboxylating) (EC 2.2.1.6), encoded by ((ilvN or APPSER2_RS03345 or APPSER2_RS00365) and (APPSER2_RS00370 or APPSER2_RS03340)) or (WP_005600082.1 or DRF63_RS03870).
- proton + Pyruvate + Thiamine diphosphate => Carbon dioxide + Hydroxy ethyl Thiamin diphosphate in the cytosol. pyruvatethiamin diphosphate acetaldehydetransferase (EC 2.2.1.6), encoded by ((APPSER2_RS03340 or APPSER2_RS00370) and (APPSER2_RS03345 or ilvN or APPSER2_RS00365)) or APPSER2_RS03605 or (WP_005600082.1 or DRF63_RS03870).
- (S)-2-Acetolactate + Thiamine diphosphate <=> Hydroxy ethyl Thiamin diphosphate + Pyruvate in the cytosol. 2-Acetolactate pyruvate-lyase (carboxylating) (EC 2.2.1.6), encoded by ((APPSER2_RS00370 or APPSER2_RS03340) and (APPSER2_RS03345 or ilvN or APPSER2_RS00365)) or (WP_005600082.1 or DRF63_RS03870).
- proton + 2 Pyruvate => (S)-2-Acetolactate + Carbon dioxide in the cytosol. acetolactate synthase (EC 2.2.1.6), encoded by DRF63_RS03870 or WP_005600082.1.
- (S)-2-Acetolactate <=> 2-Oxo-3-hydroxyisovalerate in the cytosol. (S)-2-Acetolactate isomerase (EC 5.4.99.3, 1.1.1.86), encoded by APPSER2_RS09355 or WP_005602730.1.
- (R)-2,3-Dihydroxy-3-methylbutanoate + Nicotinamide adenine dinucleotide phosphate <=> 2-Oxo-3-hydroxyisovalerate + proton + Nicotinamide adenine dinucleotide phosphate - reduced in the cytosol. ketol-acid reductoisomerase (2,3-dihydroxy-3-methylbutanoate) (EC 1.1.1.86), encoded by (APPSER2_RS09355 or WP_005602730.1) or (WP_005602730.1 or APPSER2_RS09355).
- (R)-2,3-Dihydroxy-3-methylbutanoate + Nicotinamide adenine dinucleotide phosphate <=> (S)-2-Acetolactate + proton + Nicotinamide adenine dinucleotide phosphate - reduced in the cytosol. ketol-acid reductoisomerase (2,3-dihydroxy-3-methylbutanoate) (EC 1.1.1.86), encoded by (WP_005602730.1 or APPSER2_RS09355) or (APPSER2_RS09355 or WP_005602730.1).
- S-Acetyldihydrolipoamide + Thiamine diphosphate => Hydroxy ethyl Thiamin diphosphate + lipoamide in the cytosol. Lipoamide synthase (EC 1.2.4.1), encoded by APPSER2_RS03605.
- 3-Carboxy-2-hydroxy-4-methylpentanoate + Nicotinamide adenine dinucleotide <=> 3-Carboxy-4-methyl-2-oxopentanoate + proton + Nicotinamide adenine dinucleotide - reduced in the cytosol. 3-isopropylmalate dehydrogenase (EC 1.1.1.85), encoded by (WP_005600524.1 or APPSER2_RS02075) or (APPSER2_RS02075 or WP_005600524.1).
- 3-Carboxy-4-methyl-2-oxopentanoate + proton => 4-methyl-2-oxopentanoate + Carbon dioxide in the cytosol. 2-Oxo-4-methyl-3-carboxypentanoate decarboxylation (EC 1.1.1.85), encoded by WP_005600524.1 or APPSER2_RS02075.
- 3-Carboxy-2-hydroxy-4-methylpentanoate <=> 2-Isopropylmaleate + Water in the cytosol. 3-isopropylmalate dehydratase (EC 4.2.1.33), encoded by (leuD or APPSER2_RS00570) or (WP_005600154.1 or APPSER2_RS00575) or ((leuD or APPSER2_RS00570) and (APPSER2_RS00575 or WP_005600154.1)).
- 2-Isopropylmaleate + Water <=> 3-Carboxy-3-hydroxy-4-methylpentanoate in the cytosol. 2-isopropylmalate hydratase (EC 4.2.1.33), encoded by (APPSER2_RS00570 or leuD) or (WP_005600154.1 or APPSER2_RS00575) or ((APPSER2_RS00575 or WP_005600154.1) and (leuD or APPSER2_RS00570)).
- 2-methylacetoacetyl-CoA(4-) + Coenzyme A => Acetyl-CoA + Propanoyl-CoA in the cytosol. 2-Methylacetyl-CoA thiolase (EC 2.3.1.16), encoded by APPSER2_RS04180.
- L-erythro-3-Methylmalyl-CoA <=> Water + proton + Mesaconyl-CoA in the cytosol. (2R,3S)-2-methylmalyl-CoA hydro-lyase (2-methylfumaryl-CoA-forming), encoded by APPSER2_RS04185.

Subsystem: Valine, leucine, and isoleucine metabolism